Transport, Inner Membrane in an organism or community that the file does not name (part 3 of 3)
Subsystem of SRR9219885.asm1 (Gibbons-Lab/2021_microbiome_course_data), a genome-scale metabolic model of an organism or community that the file does not name. It holds 404 reactions and 329 genes.
The model file names no subsystems; reactions are grouped by the subsystem or pathway that their identifiers have in BiGG, VMH, KEGG or MetaCyc, so a group may be only a fragment of its pathway.

reaction | equation | compartment | EC | gene rule | PMID
Phosphatidylglycerophosphate transport via ABC system (n-C14:1, periplasm) | ATP [cytosol] + H2O [cytosol] + Phosphatidylglycerophosphate (ditetradec-7-enoyl, n-C14:1) [cytosol] => ADP [cytosol] + H+ [cytosol] + Phosphatidylglycerophosphate (ditetradec-7-enoyl, n-C14:1) [periplasm] + Phosphate [cytosol] | several | - | k141_21_6 | -
Phosphatidylglycerophosphate transport via ABC system (n-C16:0, periplasm) | ATP [cytosol] + H2O [cytosol] + Phosphatidylglycerophosphate (dihexadecanoyl, n-C16:0) [cytosol] => ADP [cytosol] + H+ [cytosol] + Phosphatidylglycerophosphate (dihexadecanoyl, n-C16:0) [periplasm] + Phosphate [cytosol] | several | - | k141_21_6 | -
Phosphatidylglycerophosphate transport via ABC system (n-C16:1, periplasm) | ATP [cytosol] + H2O [cytosol] + Phosphatidylglycerophosphate (dihexadec-9-enoyl, n-C16:1) [cytosol] => ADP [cytosol] + H+ [cytosol] + Phosphatidylglycerophosphate (dihexadec-9-enoyl, n-C16:1) [periplasm] + Phosphate [cytosol] | several | - | k141_21_6 | -
Phosphatidylglycerophosphate transport via ABC system (n-C18:0, periplasm) | ATP [cytosol] + H2O [cytosol] + Phosphatidylglycerophosphate (dioctadecanoyl, n-C18:0) [cytosol] => ADP [cytosol] + H+ [cytosol] + Phosphatidylglycerophosphate (dioctadecanoyl, n-C18:0) [periplasm] + Phosphate [cytosol] | several | - | k141_21_6 | -
Phosphatidylglycerophosphate transport via ABC system (n-C18:1, periplasm) | ATP [cytosol] + H2O [cytosol] + Phosphatidylglycerophosphate (dioctadec-11-enoyl, n-C18:1) [cytosol] => ADP [cytosol] + H+ [cytosol] + Phosphatidylglycerophosphate (dioctadec-11-enoyl, n-C18:1) [periplasm] + Phosphate [cytosol] | several | - | k141_21_6 | -
Phosphate transport in via three Na+ symporter (periplasm) | 3 Sodium [periplasm] + Phosphate [periplasm] => 3 Sodium [cytosol] + Phosphate [cytosol] | several | - | k141_28_9 | -
Pantothenate sodium symporter (periplasm) | Sodium [periplasm] + (R)-Pantothenate [periplasm] => Sodium [cytosol] + (R)-Pantothenate [cytosol] | several | - | k141_134_9 | -
Propanal transport via channel (periplasm) | Propanal [cytosol] <=> Propanal [periplasm] | several | - | - | -
H+/Propionate symporter (periplasm) | H+ [periplasm] + Propionate (n-C3:0) [periplasm] => H+ [cytosol] + Propionate (n-C3:0) [cytosol] | several | - | k141_43_137 | -
Na+/Propionate symporter (periplasm) | Sodium [periplasm] + Propionate (n-C3:0) [periplasm] => Sodium [cytosol] + Propionate (n-C3:0) [cytosol] | several | - | k141_254_119 or k141_43_137 | -
3-phenylpropionate transport via proton symport, reversible (periplasm) | H+ [periplasm] + Phenylpropanoate [periplasm] => H+ [cytosol] + Phenylpropanoate [cytosol] | several | - | k141_272_15 | -
L-Prolinylglycine (Pro-Gly) transport via ABC system (periplasm) | ATP [cytosol] + H2O [cytosol] + L-Prolinylglycine [periplasm] => ADP [cytosol] + H+ [cytosol] + Phosphate [cytosol] + L-Prolinylglycine [cytosol] | several | - | k141_219_10 and k141_219_11 and k141_219_13 and k141_219_8 and k141_219_9 | -
L-proline transport via ABC system (periplasm) | ATP [cytosol] + H2O [cytosol] + L-Proline [periplasm] => ADP [cytosol] + H+ [cytosol] + Phosphate [cytosol] + L-Proline [cytosol] | several | - | k141_61_22 or (k141_57_13 and k141_57_14) or (k141_170_113 and k141_170_114 and k141_170_115) or (k141_61_22 and k141_61_23 and k141_61_24) or (k141_33_1 and k141_33_2 and k141_33_3 and k141_33_4) | -
L-proline reversible transport via proton symport (periplasm) | H+ [periplasm] + L-Proline [periplasm] => H+ [cytosol] + L-Proline [cytosol] | several | - | k141_241_14 or k141_43_90 | -
Na+/Proline-L symporter (periplasm) | Sodium [periplasm] + L-Proline [periplasm] => Sodium [cytosol] + L-Proline [cytosol] | several | - | k141_254_119 | -
Pseudouridine transport via permease | Pseudouridine [periplasm] => Pseudouridine [cytosol] | several | - | k141_203_26 | -
Putrescine transport via ABC system (periplasm) | ATP [cytosol] + H2O [cytosol] + Putrescine [periplasm] => ADP [cytosol] + H+ [cytosol] + Phosphate [cytosol] + Putrescine [cytosol] | several | 3.6.3.31 | k141_162_30 or (k141_162_29 and k141_162_30) or (k141_201_21 and k141_254_19) or (k141_162_29 and k141_162_30 and k141_162_32) or (k141_162_29 and k141_162_30 and k141_162_31 and k141_162_32) or (k141_201_20 and k141_201_21 and k141_201_22 and k141_201_23) or (k141_254_19 and k141_254_20 and k141_254_21 and k141_254_22) | -
Putrescine/ornithine antiporter (periplasm) | Ornithine [cytosol] + Putrescine [periplasm] <=> Ornithine [periplasm] + Putrescine [cytosol] | several | - | k141_277_43 | -
Arginine/ornithine antiporter (periplasm) | L-Arginine [periplasm] + Ornithine [cytosol] <=> L-Arginine [cytosol] + Ornithine [periplasm] | several | - | k141_167_7 | -
Arginine/agmatine antiport (periplasm) | Agmatine [cytosol] + L-Arginine [periplasm] <=> Agmatine [periplasm] + L-Arginine [cytosol] | several | - | k141_43_85 | -
L-arginine transport out via proton antiport (cytoplasm to periplasm) | L-Arginine [cytosol] + H+ [periplasm] => L-Arginine [periplasm] + H+ [cytosol] | several | - | k141_144_1 | -
L-arginine transport via ABC system (periplasm) | L-Arginine [periplasm] + ATP [cytosol] + H2O [cytosol] => ADP [cytosol] + L-Arginine [cytosol] + H+ [cytosol] + Phosphate [cytosol] | several | 3.6.3.21 | (k141_139_220 and k141_33_1) or (k141_118_121 and k141_118_122 and k141_118_123) or (k141_118_121 and k141_118_122 and k141_118_123 and k141_118_125) or (k141_201_13 and k141_201_14 and k141_201_15 and k141_201_16) or (k141_33_1 and k141_33_2 and k141_33_3 and k141_33_4) or (k141_201_13 and k141_201_14 and k141_201_15 and k141_201_16 and k141_201_17) | -
L lysine transport in via proton symport  periplasm | L-Arginine [periplasm] + H+ [periplasm] => L-Arginine [cytosol] + H+ [cytosol] | several | - | k141_213_24 | -
Ornithine transport via ABC system (periplasm) | ATP [cytosol] + H2O [cytosol] + Ornithine [periplasm] => ADP [cytosol] + H+ [cytosol] + Ornithine [cytosol] + Phosphate [cytosol] | several | 3.6.3.21 | (k141_118_121 and k141_118_122 and k141_118_123) or (k141_118_121 and k141_118_122 and k141_118_123 and k141_118_125) or (k141_118_121 and k141_118_122 and k141_201_15 and k141_201_17) | -
Putrescine transport in via proton symport | H+ [periplasm] + Putrescine [periplasm] => H+ [cytosol] + Putrescine [cytosol] | several | - | k141_211_77 or k141_258_47 or k141_277_43 | -
Pyridoxamine import | Pyridoxamine [periplasm] => Pyridoxamine [cytosol] | several | - | - | -
Pyridoxine import | Pyridoxine [periplasm] => Pyridoxine [cytosol] | several | - | - | -
Pyridoxal import | Pyridoxal [periplasm] => Pyridoxal [cytosol] | several | - | - | -
Pyruvate reversible transport via proton symport (periplasm) | H+ [periplasm] + Pyruvate [periplasm] => H+ [cytosol] + Pyruvate [cytosol] | several | - | k141_43_137 | -
Pyruvate transport via sodium symport | Sodium [periplasm] + Pyruvate [periplasm] => Sodium [cytosol] + Pyruvate [cytosol] | several | - | k141_43_137 | -
P methyltoluene passive diffusion | P-methyltoluene [periplasm] => P-methyltoluene [cytosol] | several | - | - | -
Quinateproton symport transport | H+ [periplasm] + Quinate [periplasm] => H+ [cytosol] + Quinate [cytosol] | several | - | k141_226_21 | -
D-ribose transport via ABC system (periplasm) | ATP [cytosol] + H2O [cytosol] + D-Ribose [periplasm] => ADP [cytosol] + H+ [cytosol] + Phosphate [cytosol] + D-Ribose [cytosol] | several | 3.6.3.17 | k141_213_16 or (k141_221_21 and k141_221_22 and k141_221_24) or (k141_221_22 and k141_221_23 and k141_221_24) or (k141_272_26 and k141_68_4 and k141_68_5) or (k141_43_112 and k141_43_113 and k141_43_114) or (k141_68_2 and k141_68_3 and k141_68_4) or (k141_221_21 and k141_221_22 and k141_221_23 and k141_221_24) or (k141_68_2 and k141_68_3 and k141_68_4 and k141_68_5) | -
L-rhamnose transport via proton symport (periplasm) | H+ [periplasm] + L-Rhamnose [periplasm] => H+ [cytosol] + L-Rhamnose [cytosol] | several | - | k141_2_8 | -
Salmochelin S4 transport via ABC system periplasm | ATP [cytosol] + H2O [cytosol] + Salmochelin-S4 [cytosol] => ADP [cytosol] + H+ [cytosol] + Phosphate [cytosol] + Salmochelin-S4 [periplasm] | several | - | k141_21_6 or k141_273_13 | -
Shikimate transport in via proton symport (periplasm) | H+ [periplasm] + Shikimate [periplasm] => H+ [cytosol] + Shikimate [cytosol] | several | - | k141_18_11 or k141_226_21 or k141_23_2 | -
Sulfite transport via ABC system (periplasm) | ATP [cytosol] + H2O [cytosol] + Sulfite [periplasm] => ADP [cytosol] + H+ [cytosol] + Phosphate [cytosol] + Sulfite [cytosol] | several | - | k141_256_19 and k141_256_20 and k141_256_21 and k141_2_19 | -
Sulfate transport via sodium symport | Sodium [periplasm] + Sulfate [periplasm] => Sodium [cytosol] + Sulfate [cytosol] | several | - | k141_118_105 | -
Sulfoacetate transport via ABC system (periplasm) | ATP [cytosol] + H2O [cytosol] + Sulfoacetate [periplasm] => ADP [cytosol] + H+ [cytosol] + Phosphate [cytosol] + Sulfoacetate [cytosol] | several | - | k141_21_28 or k141_239_21 or (k141_21_25 and k141_21_28) or (k141_21_26 and k141_239_21) or (k141_21_25 and k141_21_26 and k141_21_28) or (k141_239_20 and k141_239_21 and k141_239_22) | -
D-tartrate transport via proton symport (3 H) (periplasm) | 3 H+ [periplasm] + D-tartrate [periplasm] => 3 H+ [cytosol] + D-tartrate [cytosol] | several | - | k141_43_78 | -
Taurine transport via ABC system (periplasm) | ATP [cytosol] + H2O [cytosol] + Taurine [periplasm] => ADP [cytosol] + H+ [cytosol] + Phosphate [cytosol] + Taurine [cytosol] | several | 3.6.3.36 | k141_239_21 or (k141_21_26 and k141_239_21) or (k141_21_25 and k141_21_26 and k141_21_28) or (k141_239_20 and k141_239_21 and k141_239_22) | -
Thiocyanate transport via diffusion  periplasm to periplasm | Thiocyanate [periplasm] <=> Thiocyanate [cytosol] | several | - | none (spontaneous) | -
Thymidine transport in via proton symport (periplasm) | H+ [periplasm] + Thymidine [periplasm] => H+ [cytosol] + Thymidine [cytosol] | several | - | k141_132_18 or k141_23_6 | -
Thiamine transport via ABC system (periplasm) | ATP [cytosol] + H2O [cytosol] + Thiamin [periplasm] => ADP [cytosol] + H+ [cytosol] + Phosphate [cytosol] + Thiamin [cytosol] | several | - | k141_286_43 and k141_286_44 and k141_286_45 | -
Thymine transport out via proton antiport  periplasm | H+ [periplasm] + Thymine [periplasm] => H+ [cytosol] + Thymine [cytosol] | several | - | k141_245_4 | -
Trinitrotoluene transport via diffusion  periplasm to cytosol  irreversible | 2 4 6 Trinitrotoluene [periplasm] => 2 4 6 Trinitrotoluene [cytosol] | several | - | - | -
Tetracycline transport | H+ [periplasm] + Tetracycline [periplasm] => H+ [cytosol] + Tetracycline [cytosol] | several | - | - | -
Uric acid transporter | H+ [periplasm] + Urate [periplasm] => H+ [cytosol] + Urate [cytosol] | several | - | k141_144_38 | -
Uracil transport in via proton symport (periplasm) | H+ [periplasm] + Uracil [periplasm] => H+ [cytosol] + Uracil [cytosol] | several | - | k141_128_40 or k141_254_129 or k141_287_11 | -
Urea transport via facilitate diffusion (periplasm) | Urea [periplasm] <=> Urea [cytosol] | several | - | k141_2_29 | -
Uridine transport in via proton symport (periplasm) | H+ [periplasm] + Uridine [periplasm] => H+ [cytosol] + Uridine [cytosol] | several | - | k141_132_18 or k141_23_6 | -
Xanthine transport in via proton symport (periplasm) | H+ [periplasm] + Xanthine [periplasm] => H+ [cytosol] + Xanthine [cytosol] | several | - | k141_128_40 or k141_144_38 or k141_287_11 | -
Xanthosine transport via proton symport (periplasm) | H+ [periplasm] + Xanthosine [periplasm] => H+ [cytosol] + Xanthosine [cytosol] | several | - | k141_256_3 | -
L-xylulose transport in via proton symport (periplasm) | H+ [periplasm] + L-Xylulose [periplasm] => H+ [cytosol] + L-Xylulose [cytosol] | several | - | k141_234_26 and k141_234_27 and k141_234_28 | -
D-xylose transport via ABC system (periplasm) | ATP [cytosol] + H2O [cytosol] + D-Xylose [periplasm] => ADP [cytosol] + H+ [cytosol] + Phosphate [cytosol] + D-Xylose [cytosol] | several | - | k141_219_37 and k141_234_37 and k141_68_3 | -
D-xylose transport in via proton symport (periplasm) | H+ [periplasm] + D-Xylose [periplasm] => H+ [cytosol] + D-Xylose [cytosol] | several | - | k141_148_2 or k141_23_30 or k141_255_32 | -
4-hydroxybenzoate transport out via antiporter | 4-Hydroxybenzoate [cytosol] + H+ [periplasm] => 4-Hydroxybenzoate [periplasm] + H+ [cytosol] | several | - | k141_134_33 and k141_134_34 | -
UHBZ1t LPAREN pp RPAREN | 4-Hydroxybenzoate [periplasm] + H+ [periplasm] => 4-Hydroxybenzoate [cytosol] + H+ [cytosol] | several | - | k141_213_6 | -
Autoinducer-2 ABC transporter | ATP [cytosol] + H2O [cytosol] + (2R,4S)-2-methyl-2,3,3,4-tetrahydroxytetrahydrofuran [periplasm] => ADP [cytosol] + H+ [cytosol] + (2R,4S)-2-methyl-2,3,3,4-tetrahydroxytetrahydrofuran [cytosol] + Phosphate [cytosol] | several | - | k141_110_4 and k141_110_5 and k141_110_6 and k141_110_7 | -
Quorum signal AI-2 exporter | (2R,4S)-2-methyl-2,3,3,4-tetrahydroxytetrahydrofuran [cytosol] => (2R,4S)-2-methyl-2,3,3,4-tetrahydroxytetrahydrofuran [periplasm] | several | - | k141_167_11 | -
L-alanine transport via ABC system (periplasm) | L-Alanine [periplasm] + ATP [cytosol] + H2O [cytosol] => ADP [cytosol] + L-Alanine [cytosol] + H+ [cytosol] + Phosphate [cytosol] | several | - | (k141_170_113 and k141_170_114 and k141_170_115) or (k141_170_113 and k141_170_114 and k141_170_115 and k141_170_116 and k141_170_117) or (k141_170_113 and k141_170_114 and k141_170_115 and k141_170_116 and k141_170_119) | -
L-alanine export via facilited diffusion | L-Alanine [cytosol] => L-Alanine [periplasm] | several | - | k141_61_13 | -
L-alanine transport in via proton symport (periplasm) | L-Alanine [periplasm] + H+ [periplasm] => L-Alanine [cytosol] + H+ [cytosol] | several | - | k141_22_12 or k141_43_70 or k141_91_31 | -
L-alanine transport in via sodium symport (periplasm) | L-Alanine [periplasm] + Sodium [periplasm] => L-Alanine [cytosol] + Sodium [cytosol] | several | - | k141_186_3 | -
L-arabinose transport via ABC system (periplasm) | L-Arabinose [periplasm] + ATP [cytosol] + H2O [cytosol] => ADP [cytosol] + L-Arabinose [cytosol] + H+ [cytosol] + Phosphate [cytosol] | several | 3.6.3.17 | k141_139_204 and k141_139_205 and k141_139_206 | -
L-arabinose transport via proton antiport (periplasm) | L-Arabinose [cytosol] + H+ [periplasm] => L-Arabinose [periplasm] + H+ [cytosol] | several | - | k141_110_19 | -
L-arabinose transport via proton symport (periplasm) | L-Arabinose [periplasm] + H+ [periplasm] => L-Arabinose [cytosol] + H+ [cytosol] | several | - | k141_255_32 | -
Lysine/Cadaverine antiporter (periplasm) | 1,5-Diaminopentane [cytosol] + H+ [periplasm] + L-Lysine [periplasm] => 1,5-Diaminopentane [periplasm] + H+ [cytosol] + L-Lysine [cytosol] | several | - | k141_43_68 | -
L-lysine transport out via proton antiport (cytoplasm to periplasm) | H+ [periplasm] + L-Lysine [cytosol] => H+ [cytosol] + L-Lysine [periplasm] | several | - | k141_144_1 or k141_201_2 | -
L-lysine transport via ABC system (periplasm) | ATP [cytosol] + H2O [cytosol] + L-Lysine [periplasm] => ADP [cytosol] + H+ [cytosol] + L-Lysine [cytosol] + Phosphate [cytosol] | several | 3.6.3.21 | (k141_139_220 and k141_33_1) or (k141_118_121 and k141_118_122 and k141_118_123) or (k141_118_121 and k141_118_122 and k141_118_123 and k141_118_125) or (k141_118_121 and k141_118_122 and k141_201_15 and k141_201_17) or (k141_118_123 and k141_118_125 and k141_201_16 and k141_33_1) | -
L-lysine transport in via proton symport (periplasm) | H+ [periplasm] + L-Lysine [periplasm] => H+ [cytosol] + L-Lysine [cytosol] | several | - | k141_213_24 | -
Cadmium (Cd+2) transport out via proton antiport (periplasm) | Cadmium [cytosol] + H+ [periplasm] + Potassium [periplasm] => Cadmium [periplasm] + H+ [cytosol] + Potassium [cytosol] | several | - | k141_179_7 or k141_201_130 or (k141_179_7 and k141_2_16) | -
Ammonium transport out via K+ antiport (periplasm) | Potassium [cytosol] + Ammonium [periplasm] => Potassium [periplasm] + Ammonium [cytosol] | several | - | k141_273_10 | -
Cobalt transport out via proton antiporter (periplasm) | Co2+ [cytosol] + H+ [periplasm] + Potassium [periplasm] => Co2+ [periplasm] + H+ [cytosol] + Potassium [cytosol] | several | - | k141_179_7 or k141_201_130 or (k141_179_7 and k141_2_16) | -
Iron(II) transport out via antiport (periplasm) | Fe2+ [cytosol] + H+ [periplasm] + Potassium [periplasm] => Fe2+ [periplasm] + H+ [cytosol] + Potassium [cytosol] | several | - | k141_179_7 or (k141_179_7 and k141_2_16) | -
Iron (II) transport via ABC system (GTP) (periplasm) | Fe2+ [periplasm] + GTP [cytosol] + H2O [cytosol] => Fe2+ [cytosol] + GDP [cytosol] + H+ [cytosol] + Phosphate [cytosol] | several | - | k141_170_68 | -
H+/K+ gastric/non-gastric P-ATPase and ABC ATPase (periplasm) | ATP [cytosol] + H2O [cytosol] + Potassium [periplasm] => ADP [cytosol] + H+ [periplasm] + Potassium [cytosol] + Phosphate [cytosol] | several | 3.6.3.10, 3.6.3.12 | k141_277_48 and k141_277_49 and k141_277_50 | -
Nickel transport out via antiport (periplasm) | H+ [periplasm] + Potassium [periplasm] + Nickel [cytosol] => H+ [cytosol] + Potassium [cytosol] + Nickel [periplasm] | several | - | k141_179_7 or k141_201_130 or (k141_179_7 and k141_2_16) | -
Zinc transport out via antiport (periplasm) | H+ [periplasm] + Potassium [periplasm] + Zinc [cytosol] => H+ [cytosol] + Potassium [cytosol] + Zinc [periplasm] | several | - | k141_179_7 or k141_201_130 or (k141_179_7 and k141_2_16) | -
D-carnitine transport via ABC system (periplasm) | ATP [cytosol] + D-Carnitine [periplasm] + H2O [cytosol] => ADP [cytosol] + D-Carnitine [cytosol] + H+ [cytosol] + Phosphate [cytosol] | several | - | k141_61_22 and k141_61_23 and k141_61_24 | -
L-carnitine/D-carnitine antiporter (periplasm) | D-Carnitine [cytosol] + L-Carnitine [periplasm] => D-Carnitine [periplasm] + L-Carnitine [cytosol] | several | - | k141_286_71 | -
D-carnitine outward transport (H+ antiport) | D-Carnitine [periplasm] + H+ [periplasm] => D-Carnitine [cytosol] + H+ [cytosol] | several | - | k141_43_90 | -
Chromate transport via ABC system (periplasm) | ATP [cytosol] + Chromate [periplasm] + H2O [cytosol] => ADP [cytosol] + Chromate [cytosol] + H+ [cytosol] + Phosphate [cytosol] | several | - | k141_256_19 and k141_256_20 and k141_256_21 and k141_2_19 | -
Chromate transport out via proton antiport (cytoplasm to periplasm) | Chromate [cytosol] + H+ [periplasm] => Chromate [periplasm] + H+ [cytosol] | several | - | - | -
L-cysteine export via ABC system (cytoplasm to periplasm) | ATP [cytosol] + L-Cysteine [cytosol] + H2O [cytosol] => ADP [cytosol] + L-Cysteine [periplasm] + H+ [cytosol] + Phosphate [cytosol] | several | 3.6.3.21 | k141_260_15 and k141_260_16 | -
L-cysteine uptake via ABC system (periplasm) | ATP [cytosol] + L-Cysteine [periplasm] + H2O [cytosol] => ADP [cytosol] + L-Cysteine [cytosol] + H+ [cytosol] + Phosphate [cytosol] | several | 3.6.3.21 | k141_139_219 and k141_139_220 and k141_139_222 | -
L-cysteine export via facilitated transport | L-Cysteine [cytosol] => L-Cysteine [periplasm] | several | - | k141_110_30 or k141_272_59 | -
D-arabinose transport via ABC system (periplasm) | D Arabinose [periplasm] + ATP [cytosol] + H2O [cytosol] => ADP [cytosol] + D Arabinose [cytosol] + H+ [cytosol] + Phosphate [cytosol] | several | - | k141_139_204 and k141_139_205 and k141_139_206 | -
D-arabinose transport via proton antiport (periplasm) | D Arabinose [cytosol] + H+ [periplasm] => D Arabinose [periplasm] + H+ [cytosol] | several | - | k141_110_19 | -
D-arabinose transport via proton symport (periplasm) | D Arabinose [periplasm] + H+ [periplasm] => D Arabinose [cytosol] + H+ [cytosol] | several | - | k141_255_32 | -
Formate transport via proton symport (uptake only, periplasm) | Formate [periplasm] + H+ [periplasm] => Formate [cytosol] + H+ [cytosol] | several | - | k141_128_35 or k141_154_13 or k141_44_5 | -
Formate transport via diffusion (cytoplasm to periplasm) | Formate [cytosol] => Formate [periplasm] | several | - | k141_128_35 or k141_44_5 | -
Oxalate:Formate antiporter (periplasm) | Formate [cytosol] + Oxalate [periplasm] <=> Formate [periplasm] + Oxalate [cytosol] | several | - | k141_219_15 | -
Glycine transport in via proton symport (periplasm) | Glycine [periplasm] + H+ [periplasm] => Glycine [cytosol] + H+ [cytosol] | several | - | k141_139_109 or k141_22_12 or k141_91_31 | -
Glycine transport via facillitated diffusion | Glycine [cytosol] <=> Glycine [periplasm] | several | - | k141_2_29 | -
Glycine transport in via sodium symport (periplasm) | Glycine [periplasm] + Sodium [periplasm] => Glycine [cytosol] + Sodium [cytosol] | several | - | k141_186_3 | -
Guanosine transport in via proton symport (periplasm) | Guanosine [periplasm] + H+ [periplasm] => Guanosine [cytosol] + H+ [cytosol] | several | - | k141_23_6 | -
Guanosine transport out via proton antiport (periplasm) | Guanosine [cytosol] + H+ [periplasm] => Guanosine [periplasm] + H+ [cytosol] | several | - | k141_148_15 | -
Glutathione export via ABC system (cytoplasm to periplasm) | ATP [cytosol] + Reduced glutathione [cytosol] + H2O [cytosol] => ADP [cytosol] + Reduced glutathione [periplasm] + H+ [cytosol] + Phosphate [cytosol] | several | - | k141_273_12 or (k141_260_15 and k141_260_16) | -
Reduced glutathione via ABC system (periplasm) | ATP [cytosol] + Reduced glutathione [periplasm] + H2O [cytosol] => ADP [cytosol] + Reduced glutathione [cytosol] + H+ [cytosol] + Phosphate [cytosol] | several | - | k141_201_47 and k141_201_48 and k141_201_49 and k141_201_50 | -
L-isoleucine transport via ABC system (periplasm) | ATP [cytosol] + H2O [cytosol] + L-Isoleucine [periplasm] => ADP [cytosol] + H+ [cytosol] + L-Isoleucine [cytosol] + Phosphate [cytosol] | several | - | (k141_170_113 and k141_170_114 and k141_170_115 and k141_170_119) or (k141_33_1 and k141_33_2 and k141_33_3 and k141_33_4) or (k141_170_113 and k141_170_114 and k141_170_115 and k141_170_116 and k141_170_117) or (k141_170_113 and k141_170_114 and k141_170_115 and k141_170_116 and k141_170_119) | -
L-isoleucine transport out via proton antiport (periplasm) | H+ [periplasm] + L-Isoleucine [cytosol] => H+ [cytosol] + L-Isoleucine [periplasm] | several | - | k141_43_60 | -
L-isoleucine reversible transport via proton symport (periplasm) | H+ [periplasm] + L-Isoleucine [periplasm] => H+ [cytosol] + L-Isoleucine [cytosol] | several | - | k141_241_15 | -
Inosine transport in via proton symport (periplasm) | H+ [periplasm] + Inosine [periplasm] => H+ [cytosol] + Inosine [cytosol] | several | - | k141_132_18 or k141_23_6 or k141_256_3 | -
Inosine transport out via proton antiport (perisplasm) | H+ [periplasm] + Inosine [cytosol] => H+ [cytosol] + Inosine [periplasm] | several | - | k141_148_15 | -
Lactose transport via proton aniport (periplasm) | H+ [periplasm] + Lactose [cytosol] => H+ [cytosol] + Lactose [periplasm] | several | - | k141_110_19 or k141_203_20 | -
Lactose transport via proton symport (periplasm) | H+ [periplasm] + Lactose [periplasm] => H+ [cytosol] + Lactose [cytosol] | several | - | k141_239_2 | -
L-leucine transport via ABC system (periplasm) | ATP [cytosol] + H2O [cytosol] + L-Leucine [periplasm] => ADP [cytosol] + H+ [cytosol] + L-Leucine [cytosol] + Phosphate [cytosol] | several | - | (k141_170_113 and k141_170_114 and k141_170_115) or (k141_170_113 and k141_170_114 and k141_170_115 and k141_170_116) or (k141_170_113 and k141_170_114 and k141_170_115 and k141_170_119) or (k141_33_1 and k141_33_2 and k141_33_3 and k141_33_4) or (k141_170_113 and k141_170_114 and k141_170_115 and k141_170_116 and k141_170_117) or (k141_170_113 and k141_170_114 and k141_170_115 and k141_170_116 and k141_170_119) | -
L-leucine transport out via proton antiport (periplasm) | H+ [periplasm] + L-Leucine [cytosol] => H+ [cytosol] + L-Leucine [periplasm] | several | - | k141_139_106 or k141_43_60 | -
L-leucine reversible transport via proton symport (periplasm) | H+ [periplasm] + L-Leucine [periplasm] => H+ [cytosol] + L-Leucine [cytosol] | several | - | k141_241_15 | -
Melibiose transport in via symport (periplasm) | H+ [periplasm] + Melibiose [periplasm] => H+ [cytosol] + Melibiose [cytosol] | several | - | k141_148_2 or k141_239_2 or k141_270_82 | -
Melibiose transport in via antiport (periplasm) | H+ [periplasm] + Melibiose [cytosol] => H+ [cytosol] + Melibiose [periplasm] | several | - | k141_110_19 | -
L-methionine transport via ABC system (periplasm) | ATP [cytosol] + H2O [cytosol] + L-Methionine [periplasm] => ADP [cytosol] + H+ [cytosol] + L-Methionine [cytosol] + Phosphate [cytosol] | several | - | (k141_109_14 and k141_109_15) or (k141_109_13 and k141_109_14 and k141_109_15) or (k141_33_1 and k141_33_2 and k141_33_3 and k141_33_4) | -
L-methionine tranport out via proton antiport (periplasm) | H+ [periplasm] + L-Methionine [cytosol] => H+ [cytosol] + L-Methionine [periplasm] | several | - | k141_139_106 or k141_43_60 | -
Manganese transport in via permease (no H+) | Manganese [cytosol] => Manganese [periplasm] | several | - | k141_139_129 | -
Manganese (Mn+2) transport in via proton symport (periplasm) | H+ [periplasm] + Manganese [periplasm] => H+ [cytosol] + Manganese [cytosol] | several | - | k141_132_16 or (k141_275_3 and k141_275_4 and k141_275_5) | -
Protoheme transport via ABC system  periplasm to cytosol | ATP [cytosol] + H2O [cytosol] + Protoheme [periplasm] => ADP [cytosol] + H+ [cytosol] + Protoheme [cytosol] + Phosphate [cytosol] | several | - | k141_130_10 and k141_130_11 and k141_130_6 and k141_285_8 | -
Protoheme transport via ABC system (periplasm) | ATP [cytosol] + H2O [cytosol] + Protoheme [cytosol] => ADP [cytosol] + H+ [cytosol] + Protoheme [periplasm] + Phosphate [cytosol] | several | 3.6.3.41 | (k141_118_10 and k141_118_8 and k141_118_9) or (k141_118_10 and k141_118_6 and k141_118_7 and k141_118_8 and k141_118_9) | -
L-phenylalanine reversible transport via proton symport (periplasm) | H+ [periplasm] + L-Phenylalanine [periplasm] => H+ [cytosol] + L-Phenylalanine [cytosol] | several | - | k141_136_2 or k141_170_132 or k141_179_6 or k141_286_2 | -
L-phenylalanine transport out (periplasm) | L-Phenylalanine [cytosol] => L-Phenylalanine [periplasm] | several | - | k141_136_2 | -
L-serine reversible transport via proton symport (periplasm) | H+ [periplasm] + L-Serine [periplasm] => H+ [cytosol] + L-Serine [cytosol] | several | - | k141_255_80 or k141_70_21 | -
L-serine export via facilitated transport | L-Serine [cytosol] => L-Serine [periplasm] | several | - | k141_110_30 | -
L-serine via sodium symport (periplasm) | Sodium [periplasm] + L-Serine [periplasm] => Sodium [cytosol] + L-Serine [cytosol] | several | - | k141_225_9 | -
Spermidine transport via ABC system (periplasm) | ATP [cytosol] + H2O [cytosol] + Spermidine [periplasm] => ADP [cytosol] + H+ [cytosol] + Phosphate [cytosol] + Spermidine [cytosol] | several | 3.6.3.31 | (k141_162_29 and k141_162_30) or (k141_201_21 and k141_254_19) or (k141_162_29 and k141_162_30 and k141_162_32) or (k141_162_29 and k141_162_30 and k141_162_31 and k141_162_32) or (k141_254_19 and k141_254_20 and k141_254_21 and k141_254_22) | -
Spermidine transport out via proton antiport (periplasm) | H+ [periplasm] + Spermidine [cytosol] => H+ [cytosol] + Spermidine [periplasm] | several | - | k141_167_12 and k141_167_13 | -
L-threonine transport via ABC system (periplasm) | ATP [cytosol] + H2O [cytosol] + L-Threonine [periplasm] => ADP [cytosol] + H+ [cytosol] + Phosphate [cytosol] + L-Threonine [cytosol] | several | - | (k141_170_113 and k141_170_114 and k141_170_115 and k141_170_116 and k141_170_117) or (k141_170_113 and k141_170_114 and k141_170_115 and k141_170_116 and k141_170_119) | -
L-threonine efflux transport via proton antiport (periplasm) | H+ [periplasm] + L-Threonine [cytosol] => H+ [cytosol] + L-Threonine [periplasm] | several | - | k141_201_69 or k141_91_55 | -
L-threonine reversible transport via proton symport (periplasm) | H+ [periplasm] + L-Threonine [periplasm] => H+ [cytosol] + L-Threonine [cytosol] | several | - | k141_70_21 | -
L-threonine  via sodium symport (periplasm) | Sodium [periplasm] + L-Threonine [periplasm] => Sodium [cytosol] + L-Threonine [cytosol] | several | - | k141_225_9 | -
L-tryptophan reversible transport via proton symport (periplasm) | H+ [periplasm] + L-Tryptophan [periplasm] => H+ [cytosol] + L-Tryptophan [cytosol] | several | - | k141_136_2 or k141_170_132 or k141_205_38 or k141_286_2 or k141_97_60 | -
L-tryptophan transport out (periplasm) | L-Tryptophan [cytosol] => L-Tryptophan [periplasm] | several | - | k141_136_2 | -
L-tyrosine reversible transport via proton symport (periplasm) | H+ [periplasm] + L-Tyrosine [periplasm] => H+ [cytosol] + L-Tyrosine [cytosol] | several | - | k141_136_2 or k141_139_212 or k141_170_132 or k141_179_6 or k141_286_2 | -
L-tyrosine transport out (periplasm) | L-Tyrosine [cytosol] => L-Tyrosine [periplasm] | several | - | k141_136_2 | -
L-valine transport via ABC system (periplasm) | ATP [cytosol] + H2O [cytosol] + L-Valine [periplasm] => ADP [cytosol] + H+ [cytosol] + Phosphate [cytosol] + L-Valine [cytosol] | several | - | (k141_170_113 and k141_170_114 and k141_170_115 and k141_170_119) or (k141_33_1 and k141_33_2 and k141_33_3 and k141_33_4) or (k141_170_113 and k141_170_114 and k141_170_115 and k141_170_116 and k141_170_117) or (k141_170_113 and k141_170_114 and k141_170_115 and k141_170_116 and k141_170_119) | -
L-valine transport out via proton antiport (periplasm) | H+ [periplasm] + L-Valine [cytosol] => H+ [cytosol] + L-Valine [periplasm] | several | - | k141_43_60 or (k141_61_26 and k141_61_27) | -
L-valine reversible transport via proton symport (periplasm) | H+ [periplasm] + L-Valine [periplasm] => H+ [cytosol] + L-Valine [cytosol] | several | - | k141_241_15 or (k141_61_26 and k141_61_27) | -